modelSCE_COL (edkerk/pcSecYeastSpecies): Reactions with no subsystem (part 4 of 122)
Organism: Saccharomyces cerevisiae S288C
21256 reactions and 874 genes.

reaction | equation | compartment | EC | gene rule | PMID
Amino-Acid N-Acetyltransferase | H+ + CoA + N-acetyl-L-cysteine <-> acetyl-CoA + L-cysteine | cytoplasm | - | - | -
thiazole phosphate synthesis (xylulose 5-phosphate) | H+ + L-glycine + L-cysteine + O-acetyl-L-homoserine + D-xylulose 5-phosphate -> pyruvate + 3 H2O + ammonium + CO2 + gamma-aminobutyrate + acetate + 4-methyl-5-(2-phosphonooxyethyl)thiazole | cytoplasm | - | - | -
tyrosine transaminase | pyruvate + L-tyrosine -> L-alanine + 3-(4-hydroxyphenyl)pyruvate | cytoplasm | - | ARO9 [YHR137W] | -
4-Hydroxyphenylpyruvate:oxygen oxidoreductase (hydroxylating,decarboxylating) | oxygen + 3-(4-hydroxyphenyl)pyruvate -> CO2 + homogentisate | cytoplasm | - | - | -
Homogentisate:oxygen 1,2-oxidoreductase (decyclizing) | oxygen + homogentisate -> H+ + 4-maleylacetoacetate | cytoplasm | - | - | -
4-Maleylacetoacetate cis-trans-isomerase | 4-maleylacetoacetate -> 4-fumarylacetoacetate | cytoplasm | - | - | -
4-fumarylacetoacetate fumarylhydrolase | H2O + 4-fumarylacetoacetate -> H+ + fumarate + acetoacetate | cytoplasm | - | - | -
Acetoacetate:CoA ligase (AMP-forming) | CoA + ATP + acetoacetate -> AMP + acetoacetyl-CoA + diphosphate | cytoplasm | - | - | -
4-hydroxy-4-methyl-2-oxoglutarate pyruvate-lyase (pyruvate-forming) | 2 pyruvate -> 4-hydroxy-4-methyl-2-oxoglutarate | cytoplasm | - | YER010C | -
4-hydroxy-4-methyl-2-oxoglutarate pyruvate-lyase (pyruvate-forming) | 4-hydroxy-4-methyl-2-oxoglutarate -> 2 pyruvate | cytoplasm | - | YER010C | -
D-serine ammonia-lyase | pyruvate + ammonium -> D-Serine | cytoplasm | - | DSD1 [YGL196W] | -
D-serine ammonia-lyase | D-Serine -> pyruvate + ammonium | cytoplasm | - | DSD1 [YGL196W] | -
pyruvate:pyruvate acetaldehydetransferase (decarboxylating); (S)-2-acetolactate pyruvate-lyase (carboxylating) | 2 pyruvate + H+ -> CO2 + (2S)-2-acetolactate | cytoplasm | - | - | -
D-O-Phosphoserine phosphohydrolase | H2O + O-phosphonatooxy-D-serine(2-) <-> phosphate + D-Serine | cytoplasm | - | - | -
L-cysteinylglycine dipeptidase | L-glycine + L-cysteine -> H2O + L-cysteinylglycine | cytoplasm | - | DUG1 [YFR044C] | -
phosphoglucosamine mutase | alpha-D-glucosamine 6-phosphate -> alpha-D-glucosamine 1-phosphate | cytoplasm | - | PCM1 [YEL058W] | -
phosphoglucosamine mutase | alpha-D-glucosamine 1-phosphate -> alpha-D-glucosamine 6-phosphate | cytoplasm | - | PCM1 [YEL058W] | -
phosphoacetylglucosamine mutase | N-acetyl-D-glucosamine 6-phosphate -> N-acetyl-alpha-D-glucosamine 1-phosphate | cytoplasm | - | PCM1 [YEL058W] | -
phosphoacetylglucosamine mutase | N-acetyl-alpha-D-glucosamine 1-phosphate -> N-acetyl-D-glucosamine 6-phosphate | cytoplasm | - | PCM1 [YEL058W] | -
UDP-N-acetylglucosamine diphosphorylase | H+ + UTP + N-acetyl-alpha-D-glucosamine 1-phosphate -> diphosphate + UDP-N-acetyl-alpha-D-glucosamine | cytoplasm | - | QRI1 [YDL103C] | -
chitin synthase | UDP-N-acetyl-alpha-D-glucosamine -> H+ + UDP + chitin | cytoplasm | - | CHS3 [YBR023C] | -
[1,4-(N-Acetyl-beta-D-glucosaminyl)]n glycanohydrolase | H2O + chitin -> N-Acetyl-D-glucosamine | cytoplasm | - | CTS2 [YDR371W] | -
[1,4-(N-Acetyl-beta-D-glucosaminyl)]n glycanohydrolase | N-Acetyl-D-glucosamine -> H2O + chitin | cytoplasm | - | CTS2 [YDR371W] | -
[1,4-(N-Acetyl-beta-D-glucosaminyl)]n glycanohydrolase | H2O + chitin -> N-Acetyl-D-glucosamine | cytoplasm | - | CTS1 [YLR286C] | -
[1,4-(N-Acetyl-beta-D-glucosaminyl)]n glycanohydrolase | N-Acetyl-D-glucosamine -> H2O + chitin | cytoplasm | - | CTS1 [YLR286C] | -
chitin synthase | UDP-N-acetyl-alpha-D-glucosamine -> H+ + UDP + chitin | cytoplasm | - | CHS2 [YBR038W] | -
chitin synthase | UDP-N-acetyl-alpha-D-glucosamine -> H+ + UDP + chitin | cytoplasm | - | CHS1 [YNL192W] | -
UDP-N-acetylglucosamine diphosphorylase | diphosphate + UDP-N-acetyl-alpha-D-glucosamine -> H+ + UTP + N-acetyl-alpha-D-glucosamine 1-phosphate | cytoplasm | - | QRI1 [YDL103C] | -
CTP synthase (NH3) | ammonium + ATP + UTP -> 2 H+ + phosphate + ADP + CTP | cytoplasm | - | URA7 [YBL039C] | -
CTP synthase (NH3) | ammonium + ATP + UTP -> 2 H+ + phosphate + ADP + CTP | cytoplasm | - | URA8 [YJR103W] | -
galactose-1-phosphate uridylyltransferase | H+ + UTP + alpha-D-galactose 1-phosphate -> diphosphate + UDP-D-galactose | cytoplasm | - | GAL7 [YBR018C] | -
UDPglucose 4-epimerase | UDP-D-galactose -> UDP-D-glucose | cytoplasm | - | GAL10 [YBR019C] | -
glycogen (starch) synthase | UDP-D-glucose + H2O -> H+ + UDP + glycogen | cytoplasm | - | GSY1 [YFR015C] and GLG2 [YJL137C] | -
glucan 1,4-alpha-glucosidase | H2O + glycogen -> D-glucose | cytoplasm | - | GDB1 [YPR184W] | -
hexokinase (D-glucose:ATP) | ATP + D-glucose -> H+ + ADP + D-glucose 6-phosphate | cytoplasm | - | GLK1 [YCL040W] | -
glucose-6-phosphate isomerase | D-glucose 6-phosphate -> D-fructose 6-phosphate | cytoplasm | - | PGI1 [YBR196C] | -
mannose-6-phosphate isomerase | D-fructose 6-phosphate -> D-mannose 6-phosphate | cytoplasm | - | PMI40 [YER003C] | -
mannose-6-phosphate isomerase | D-mannose 6-phosphate -> D-fructose 6-phosphate | cytoplasm | - | PMI40 [YER003C] | -
phosphofructokinase | ATP + D-fructose 6-phosphate -> H+ + ADP + D-fructose 1,6-bisphosphate | cytoplasm | - | PFK2 [YMR205C] | - Closed in the default model.
fructose-bisphosphate aldolase | D-fructose 1,6-bisphosphate -> dihydroxyacetone phosphate + glyceraldehyde 3-phosphate | cytoplasm | - | FBA1 [YKL060C] | -
phosphofructokinase | ATP + D-fructose 6-phosphate -> H+ + ADP + D-fructose 1,6-bisphosphate | cytoplasm | - | PFK1 [YGR240C] and PFK2 [YMR205C] | -
D-tagatose 6-phosphate 4-epimerase | D-tagatofuranose 6-phosphate <-> D-fructose 6-phosphate | cytoplasm | - | - | -
phosphomannomutase | D-mannose 6-phosphate -> D-mannose 1-phosphate | cytoplasm | - | SEC53 [YFL045C] | -
mannose-1-phosphate guanylyltransferase | H+ + GTP + D-mannose 1-phosphate -> diphosphate + GDP-alpha-D-mannose | cytoplasm | - | PSA1 [YDL055C] | -
beta-1,4 mannosyltransferase | GDP-alpha-D-mannose + N,N'-diacetylchitobiosyldiphosphodolichol -> GDP + beta-D-mannosyldiacetylchitobiosyldiphosphodolichol | cytoplasm | - | ALG1 [YBR110W] | -
phosphomannomutase | D-mannose 1-phosphate -> D-mannose 6-phosphate | cytoplasm | - | SEC53 [YFL045C] | -
myo-inositol-1-phosphate synthase | D-glucose 6-phosphate -> 1D-myo-inositol 1-phosphate | cytoplasm | - | INO1 [YJL153C] | -
myo-inositol 1-phosphatase | H2O + 1D-myo-inositol 1-phosphate -> phosphate + myo-inositol | cytoplasm | - | INM2 [YDR287W] | -
myo-inositol 1-phosphatase | H2O + 1D-myo-inositol 1-phosphate -> phosphate + myo-inositol | cytoplasm | - | INM1 [YHR046C] | -
phosphoglucomutase | D-glucose 6-phosphate -> D-glucose 1-phosphate | cytoplasm | - | PGM2 [YMR105C] | -
phosphoglucomutase | D-glucose 1-phosphate -> D-glucose 6-phosphate | cytoplasm | - | PGM2 [YMR105C] | -
phosphoglucomutase | D-glucose 6-phosphate -> D-glucose 1-phosphate | cytoplasm | - | PGM1 [YKL127W] | -
phosphoglucomutase | D-glucose 1-phosphate -> D-glucose 6-phosphate | cytoplasm | - | PGM1 [YKL127W] | -
UDPglucose--hexose-1-phosphate uridylyltransferase | UDP-D-galactose + D-glucose 1-phosphate -> UDP-D-glucose + alpha-D-galactose 1-phosphate | cytoplasm | - | GAL7 [YBR018C] | -
UDPglucose--hexose-1-phosphate uridylyltransferase | UDP-D-glucose + alpha-D-galactose 1-phosphate -> UDP-D-galactose + D-glucose 1-phosphate | cytoplasm | - | GAL7 [YBR018C] | -
UTP-glucose-1-phosphate uridylyltransferase | H+ + UTP + D-glucose 1-phosphate -> UDP-D-glucose + diphosphate | cytoplasm | - | YHL012W | -
glycogen (starch) synthase | UDP-D-glucose + H2O -> H+ + UDP + glycogen | cytoplasm | - | GSY1 [YFR015C] and GLG1 [YKR058W] | -
glycogen phosphorylase | phosphate + glycogen -> D-glucose 1-phosphate | cytoplasm | - | GPH1 [YPR160W] | -
UTP-glucose-1-phosphate uridylyltransferase | H+ + UTP + D-glucose 1-phosphate -> UDP-D-glucose + diphosphate | cytoplasm | - | UGP1 [YKL035W] | -
glycogen (starch) synthase | UDP-D-glucose + H2O -> H+ + UDP + glycogen | cytoplasm | - | GLG2 [YJL137C] and GSY2 [YLR258W] | -
glycogen (starch) synthase | UDP-D-glucose + H2O -> H+ + UDP + glycogen | cytoplasm | - | GLG1 [YKR058W] and GSY2 [YLR258W] | -
UDP-glucose:ergosterol glucosyltransferase | UDP-D-glucose + ergosterol -> H+ + UDP + ergosterol 3-beta-D-glucoside | cytoplasm | - | ATG26 [YLR189C] | -
UDPglucose 4-epimerase | UDP-D-glucose -> UDP-D-galactose | cytoplasm | - | GAL10 [YBR019C] | -
UTP-glucose-1-phosphate uridylyltransferase | UDP-D-glucose + diphosphate -> H+ + UTP + D-glucose 1-phosphate | cytoplasm | - | YHL012W | -
nucleoside triphosphatase | H2O + UTP -> H+ + UDP + phosphate | cytoplasm | - | YND1 [YER005W] | -
UTP-glucose-1-phosphate uridylyltransferase | UDP-D-glucose + diphosphate -> H+ + UTP + D-glucose 1-phosphate | cytoplasm | - | UGP1 [YKL035W] | -
hexokinase (D-glucose:ATP) | ATP + D-glucose -> H+ + ADP + D-glucose 6-phosphate | cytoplasm | - | HXK1 [YFR053C] | -
hexokinase (D-glucose:ATP) | ATP + D-glucose -> H+ + ADP + D-glucose 6-phosphate | cytoplasm | - | HXK2 [YGL253W] | -
ATP:D-glucose 6-phosphotransferase | ATP + D-glucose -> ADP + D-glucose 6-phosphate | cytoplasm | - | EMI2 [YDR516C] | - Closed in the default model.
sucrose glucohydrolase | D-glucose + D-fructose -> H2O + sucrose | cytoplasm | - | IMA2 [YOL157C] | -
sucrose glucohydrolase | H2O + sucrose -> D-glucose + D-fructose | cytoplasm | - | IMA2 [YOL157C] | -
hexokinase (D-fructose:ATP) | ATP + D-fructose -> H+ + ADP + D-fructose 6-phosphate | cytoplasm | - | NGK1 [YLR446W] | -
hexokinase (D-fructose:ATP) | ATP + D-fructose -> H+ + ADP + D-fructose 6-phosphate | cytoplasm | - | HXK1 [YFR053C] | -
hexokinase (D-fructose:ATP) | ATP + D-fructose -> H+ + ADP + D-fructose 6-phosphate | cytoplasm | - | HXK2 [YGL253W] | -
D-Mannitol:NAD+ 2-oxidoreductase | H+ + NADH + D-fructose -> NAD + Mannitol | cytoplasm | - | DSF1 [YEL070W] | -
D-Mannitol:NAD+ 2-oxidoreductase | NAD + Mannitol -> H+ + NADH + D-fructose | cytoplasm | - | DSF1 [YEL070W] | -
D-Mannitol:NAD+ 2-oxidoreductase | H+ + NADH + D-fructose -> NAD + Mannitol | cytoplasm | - | MAN2 [YNR073C] | -
D-Mannitol:NAD+ 2-oxidoreductase | NAD + Mannitol -> H+ + NADH + D-fructose | cytoplasm | - | MAN2 [YNR073C] | -
ATP:D-fructose 6-phosphotransferase | ATP + D-fructose -> H+ + ADP + beta-D-Fructose 6-phosphate | cytoplasm | - | NGK1 [YLR446W] | -
ATP:D-fructose-6-phosphate 2-phosphotransferase | ATP + beta-D-Fructose 6-phosphate -> H+ + ADP + beta-D-fructose 2,6-bisphosphate | cytoplasm | - | YLR345W | -
Isomaltose 6-alpha-D-glucanohydrolase | D-glucose + alpha-D-Glucose -> H2O + Isomaltose | cytoplasm | - | IMA2 [YOL157C] | -
Isomaltose 6-alpha-D-glucanohydrolase | H2O + Isomaltose -> D-glucose + alpha-D-Glucose | cytoplasm | - | IMA2 [YOL157C] | -
Dextrin 6-alpha-D-glucanohydrolase | 2 D-glucose -> 2 H2O + Dextrin | cytoplasm | - | IMA2 [YOL157C] | -
Dextrin 6-alpha-D-glucanohydrolase | 2 H2O + Dextrin -> 2 D-glucose | cytoplasm | - | IMA2 [YOL157C] | -
beta-glucosidase (methyl-alpha-D-glucoside) | H2O + methyl alpha-D-glucopyranoside <-> D-glucose + methanol | cytoplasm | - | - | -
ATP:alpha-D-glucose 6-phosphotransferase | ATP + alpha-D-Glucose -> H+ + ADP + alpha-D-Glucose 6-phosphate | cytoplasm | - | NGK1 [YLR446W] | -
alpha-D-Glucose 6-phosphate ketol-isomerase | alpha-D-Glucose 6-phosphate -> beta-D-Glucose 6-phosphate | cytoplasm | - | YMR099C | -
alpha-D-Glucose 6-phosphate ketol-isomerase | beta-D-Glucose 6-phosphate -> alpha-D-Glucose 6-phosphate | cytoplasm | - | YMR099C | -
Oligo-1,6-glucosidase IMA2 (EC 3.2.1.10) (Alpha-glucosidase) (Isomaltase 2) | 2 alpha-D-Glucose -> H2O + Starch | cytoplasm | - | IMA2 [YOL157C] | -
Oligo-1,6-glucosidase IMA2 (EC 3.2.1.10) (Alpha-glucosidase) (Isomaltase 2) | H2O + Starch -> 2 alpha-D-Glucose | cytoplasm | - | IMA2 [YOL157C] | -
stachyose synthase | sucrose + stachyose -> 2 raffinose | cytoplasm | - | - | -
N-Acetyle-Glucoseamine-transferase | UDP-N-acetyl-alpha-D-glucosamine + 1-phosphatidyl-1D-myo-inositol (1-16:0, 2-18:1) -> H+ + UDP + 6-(N-acetyl-alpha-D-glucosaminyl)-1-phosphatidyl-1D-myo-inositol | cytoplasm | - | GPI1 [YGR216C] and GPI2 [YPL076W] and SPT14 [YPL175W] and GPI15 [YNL038W] and GPI19 [YDR437W] and ERI1 [YPL096C-A] | -
GPI-anchor assembly, step 2 | H2O + 6-(N-acetyl-alpha-D-glucosaminyl)-1-phosphatidyl-1D-myo-inositol -> H+ + acetate + 6-(alpha-D-glucosaminyl)-1-phosphatidyl-1D-myo-inositol | cytoplasm | - | GPI12 [YMR281W] | -
transketolase 2 | D-erythrose 4-phosphate + D-xylulose 5-phosphate -> D-fructose 6-phosphate + glyceraldehyde 3-phosphate | cytoplasm | - | TKL1 [YPR074C] | -
phosphofructokinase (s7p) | ATP + sedoheptulose 7-phosphate -> H+ + ADP + sedoheptulose 1,7-bisphosphate | cytoplasm | - | PFK2 [YMR205C] | -
sedoheptulose bisphosphatase | sedoheptulose 1,7-bisphosphate -> phosphate + sedoheptulose 7-phosphate | cytoplasm | - | SHB17 [YKR043C] | -
phosphofructokinase (s7p) | ATP + sedoheptulose 7-phosphate -> H+ + ADP + sedoheptulose 1,7-bisphosphate | cytoplasm | - | PFK1 [YGR240C] and PFK2 [YMR205C] | -
aspartate kinase | ATP + L-aspartate -> ADP + 4-phospho-L-aspartate | cytoplasm | - | HOM3 [YER052C] | -
aspartate-semialdehyde dehydrogenase | H+ + NADPH + 4-phospho-L-aspartate -> phosphate + NADP(+) + L-aspartate 4-semialdehyde | cytoplasm | - | HOM2 [YDR158W] | -
homoserine dehydrogenase (NADH) | H+ + NADH + L-aspartate 4-semialdehyde -> NAD + L-homoserine | cytoplasm | - | HOM6 [YJR139C] | -
homoserine kinase | ATP + L-homoserine -> H+ + ADP + O-phospho-L-homoserine | cytoplasm | - | THR1 [YHR025W] | -
threonine synthase | H2O + O-phospho-L-homoserine -> phosphate + L-threonine | cytoplasm | - | THR4 [YCR053W] | -
L-threonine deaminase | L-threonine -> ammonium + 2-oxobutanoate | cytoplasm | - | CHA1 [YCL064C] | -
threonine aldolase | L-threonine -> acetaldehyde + L-glycine | cytoplasm | - | GLY1 [YEL046C] | -
Cys-Gly metallodipeptidase DUG1 (EC 3.4.13.-) (Deficient in utilization of glutathione protein 1) (GSH degradosomal complex subunit DUG1) | L-glycine + S-Substituted L-cysteine -> H2O + R-S-Cysteinylglycine | cytoplasm | - | DUG1 [YFR044C] | -
Cys-Gly metallodipeptidase DUG1 (EC 3.4.13.-) (Deficient in utilization of glutathione protein 1) (GSH degradosomal complex subunit DUG1) | H2O + R-S-Cysteinylglycine -> L-glycine + S-Substituted L-cysteine | cytoplasm | - | DUG1 [YFR044C] | -
Thiamine thiazole synthase (Thiazole biosynthetic enzyme) | NAD + L-glycine + Sulfur donor -> 3 H2O + nicotinamide + ADP-5-ethyl-4-methylthiazole-2-carboxylate | cytoplasm | - | THI4 [YGR144W] | -
nicotinamidase | H2O + nicotinamide -> ammonium + nicotinate | cytoplasm | - | PNC1 [YGL037C] | -
nicotinamide N-methyltransferase | S-adenosyl-L-methionine + nicotinamide -> S-adenosyl-L-homocysteine + 1-methylnicotinamide | cytoplasm | - | NNT1 [YLR285W] | -
S-adenosyl-L-methionine:carnosine N-methyltransferase | H+ + S-adenosyl-L-homocysteine + anserine -> S-adenosyl-L-methionine + carnosine | cytoplasm | - | YNL092W | -
S-adenosyl-methionine delta-24-sterol-c-methyltransferase | S-adenosyl-L-methionine + zymosterol -> H+ + S-adenosyl-L-homocysteine + fecosterol | cytoplasm | - | ERG6 [YML008C] | -
C-8 sterol isomerase | fecosterol -> episterol | cytoplasm | - | ERG2 [YMR202W] | -
C-5 sterol desaturase | H+ + NADPH + oxygen + episterol -> 2 H2O + NADP(+) + ergosta-5,7,24(28)-trien-3beta-ol | cytoplasm | - | ERG3 [YLR056W] | -
C-22 sterol desaturase (NADP) | H+ + NADPH + oxygen + ergosta-5,7,24(28)-trien-3beta-ol -> 2 H2O + NADP(+) + ergosta-5,7,22,24(28)-tetraen-3beta-ol | cytoplasm | - | ERG5 [YMR015C] | -
trans-aconitate 3-methyltransferase | S-adenosyl-L-methionine + trans-aconitate -> S-adenosyl-L-homocysteine + (2E)-3-(methoxycarbonyl)pent-2-enedioic acid | cytoplasm | - | TMT1 [YER175C] | -
uroporphyrinogen methyltransferase | 2 S-adenosyl-L-methionine + uroporphyrinogen III -> H+ + 2 S-adenosyl-L-homocysteine + precorrin-2 | cytoplasm | - | MET1 [YKR069W] | -
sirohydrochlorin dehydrogenase | NAD + precorrin-2 -> H+ + NADH + sirohydrochlorin | cytoplasm | - | MET8 [YBR213W] | -
sirohydrochlorin ferrochetalase | sirohydrochlorin + iron(2+) -> 3 H+ + siroheme | cytoplasm | - | MET8 [YBR213W] | -
cholestenol delta-isomerase, lumped reaction | oxygen + S-adenosyl-L-methionine + zymosterol -> H+ + 2 H2O + S-adenosyl-L-homocysteine + ergosta-5,7,22,24(28)-tetraen-3beta-ol | cytoplasm | - | - | -
Cytochrome c lysine N-methyltransferase 1 (EC 2.1.1.59) | S-adenosyl-L-methionine + [cytochrome c]-L-lysine -> H+ + S-adenosyl-L-homocysteine + [cytochrome c]-N6-methyl-L-lysine | cytoplasm | - | CTM1 [YHR109W] | -
S-Adenosyl-L-methionine:protein-C-terminal-S-farnesyl-L-cysteine O-methyltransferase | S-adenosyl-L-methionine + Protein C-terminal S-farnesyl-L-cysteine -> S-adenosyl-L-homocysteine + Protein C-terminal S-farnesyl-L-cysteine methyl ester | cytoplasm | - | STE14 [YDR410C] | -
S-adenosyl-L-methionine:carnosine N-methyltransferase | S-adenosyl-L-methionine + carnosine -> H+ + S-adenosyl-L-homocysteine + anserine | cytoplasm | - | YNL092W | -
Thiamine thiazole synthase (Thiazole biosynthetic enzyme) | 3 H2O + nicotinamide + ADP-5-ethyl-4-methylthiazole-2-carboxylate -> NAD + L-glycine + Sulfur donor | cytoplasm | - | THI4 [YGR144W] | -
threonyl-tRNA synthetase | ATP + L-threonine + tRNA(Thr) -> AMP + diphosphate + Thr-tRNA(Thr) | cytoplasm | - | THS1 [YIL078W] | -
r_YAL060W_peptide_translation | 1534 H2O + 767 ATP + 767 GTP + 24 Ala-tRNA(Ala) + 8 Arg-tRNA(Arg) + 10 Asn-tRNA(Asn) + 22 Asp-tRNA(Asp) + 11 Cys-tRNA(Cys) + 10 Gln-tRNA(Gln) + 25 Glu-tRNA(Glu) + 36 Gly-tRNA(Gly) + 17 His-tRNA(His) + 28 Ile-tRNA(Ile) + 27 Leu-tRNA(Leu) + 31 Lys-tRNA(Lys) + 12 Met-tRNA(Met) + 14 Phe-tRNA(Phe) + 19 Pro-tRNA(Pro) + 26 Ser-tRNA(Ser) + 16 Thr-tRNA(Thr) + 5 Trp-tRNA(Trp) + 6 Tyr-tRNA(Tyr) + 36 Val-tRNA(Val) -> 1534 H+ + 1534 phosphate + 767 ADP + 767 GDP + 24 tRNA(Ala) + 8 tRNA(Arg) + 10 tRNA(Asn) + 22 tRNA(Asp) + 11 tRNA(Cys) + 10 tRNA(Gln) + 25 tRNA(Glu) + 36 tRNA(Gly) + 17 tRNA(His) + 28 tRNA(Ile) + 27 tRNA(Leu) + 31 tRNA(Lys) + 12 tRNA(Met) + 14 tRNA(Phe) + 19 tRNA(Pro) + 26 tRNA(Ser) + 16 tRNA(Thr) + 5 tRNA(Trp) + 6 tRNA(Tyr) + 36 tRNA(Val) + YAL060W_peptide | cytoplasm | - | - | -
YAL060W folding into c | YAL060W_peptide -> YAL060W_folding | cytoplasm | - | - | -
r_0003_fwd_complex_formation | YAL060W_folding -> r_0003_fwd_complex | cytoplasm | - | - | -
r_0003_rvs_complex_formation | YAL060W_folding -> r_0003_rvs_complex | cytoplasm | - | - | -
YAL060W Misfolding | YAL060W_folding -> YAL060W_misfolding | cytoplasm | - | - | -
YAL060W Misfolding | YAL060W_misfolding -> YAL060W_subunit | cytoplasm | - | - | -
r_YAL060W_subunit_degradation | 496 H2O + 496 ATP + YAL060W_subunit -> 496 H+ + 496 phosphate + 25 L-glutamate + 12 L-methionine + 24 L-alanine + 10 L-glutamine + 496 ADP + 22 L-aspartate + 36 L-glycine + 8 L-arginine + 10 L-asparagine + 26 L-serine + 11 L-cysteine + 17 L-histidine + 28 L-isoleucine + 19 L-proline + 16 L-threonine + 5 L-tryptophan + 6 L-tyrosine + 27 L-leucine + 31 L-lysine + 14 L-phenylalanine + 36 L-valine | cytoplasm | - | - | -
ATP:L-arginine Nomega-phosphotransferase | H+ + ADP + N(omega)-phospho-L-arginine <-> ATP + L-arginine | cytoplasm | - | - | -
seryl-tRNA synthetase | ATP + L-serine + tRNA(Ser) -> AMP + diphosphate + Ser-tRNA(Ser) | cytoplasm | - | DIA4 [YHR011W] | -
r_YAL061W_peptide_translation | 1674 H2O + 837 ATP + 837 GTP + 36 Ala-tRNA(Ala) + 22 Arg-tRNA(Arg) + 17 Asn-tRNA(Asn) + 25 Asp-tRNA(Asp) + 14 Cys-tRNA(Cys) + 6 Gln-tRNA(Gln) + 34 Glu-tRNA(Glu) + 37 Gly-tRNA(Gly) + 18 His-tRNA(His) + 32 Ile-tRNA(Ile) + 32 Leu-tRNA(Leu) + 23 Lys-tRNA(Lys) + 11 Met-tRNA(Met) + 12 Phe-tRNA(Phe) + 18 Pro-tRNA(Pro) + 17 Ser-tRNA(Ser) + 21 Thr-tRNA(Thr) + 5 Trp-tRNA(Trp) + 12 Tyr-tRNA(Tyr) + 26 Val-tRNA(Val) -> 1674 H+ + 1674 phosphate + 837 ADP + 837 GDP + 36 tRNA(Ala) + 22 tRNA(Arg) + 17 tRNA(Asn) + 25 tRNA(Asp) + 14 tRNA(Cys) + 6 tRNA(Gln) + 34 tRNA(Glu) + 37 tRNA(Gly) + 18 tRNA(His) + 32 tRNA(Ile) + 32 tRNA(Leu) + 23 tRNA(Lys) + 11 tRNA(Met) + 12 tRNA(Phe) + 18 tRNA(Pro) + 17 tRNA(Ser) + 21 tRNA(Thr) + 5 tRNA(Trp) + 12 tRNA(Tyr) + 26 tRNA(Val) + YAL061W_peptide | cytoplasm | - | - | -
YAL061W folding into c | YAL061W_peptide -> YAL061W_folding | cytoplasm | - | - | -
r_4153_fwd_complex_formation | YAL061W_folding -> r_4153_fwd_complex | cytoplasm | - | - | -
r_4153_rvs_complex_formation | YAL061W_folding -> r_4153_rvs_complex | cytoplasm | - | - | -
r_4154_fwd_complex_formation | YAL061W_folding -> r_4154_fwd_complex | cytoplasm | - | - | -
r_4154_rvs_complex_formation | YAL061W_folding -> r_4154_rvs_complex | cytoplasm | - | - | -
YAL061W Misfolding | YAL061W_folding -> YAL061W_misfolding | cytoplasm | - | - | -
YAL061W Misfolding | YAL061W_misfolding -> YAL061W_subunit | cytoplasm | - | - | -
r_YAL061W_subunit_degradation | 542 H2O + 542 ATP + YAL061W_subunit -> 542 H+ + 542 phosphate + 34 L-glutamate + 11 L-methionine + 36 L-alanine + 6 L-glutamine + 542 ADP + 25 L-aspartate + 37 L-glycine + 22 L-arginine + 17 L-asparagine + 17 L-serine + 14 L-cysteine + 18 L-histidine + 32 L-isoleucine + 18 L-proline + 21 L-threonine + 5 L-tryptophan + 12 L-tyrosine + 32 L-leucine + 23 L-lysine + 12 L-phenylalanine + 26 L-valine | cytoplasm | - | - | -
ATP:L-threonyl,bicarbonate adenylyltransferase | ATP + bicarbonate + L-threonine -> H2O + diphosphate + L-Threonylcarbamoyladenylate | cytoplasm | - | SUA5 [YGL169W] | -
threonylcarbamoyladenylate synthase | ATP + bicarbonate + L-threonine -> H2O + diphosphate + TC-AMP | cytoplasm | - | - | -
L-tryptophan:oxygen 2,3-oxidoreductase (decyclizing) | oxygen + L-tryptophan -> N-formyl-L-kynurenine | cytoplasm | - | BNA2 [YJR078W] | -
N-formyl-L-kynurenine amidohydrolase | H2O + N-formyl-L-kynurenine -> H+ + formate + L-kynurenine | cytoplasm | - | BNA7 [YDR428C] | -
kynurenine 3-monooxygenase | H+ + NADPH + oxygen + L-kynurenine -> H2O + NADP(+) + 3-hydroxy-L-kynurenine | cytoplasm | - | BNA4 [YBL098W] | -
3-hydroxy-L-kynurenine hydrolase | H2O + 3-hydroxy-L-kynurenine -> 3-hydroxyanthranilate + L-alanine | cytoplasm | - | BNA5 [YLR231C] | -
3-hydroxyanthranilate 3,4-dioxygenase | oxygen + 3-hydroxyanthranilate -> H+ + 2-amino-3-carboxymuconate-6-semialdehyde | cytoplasm | - | BNA1 [YJR025C] | -
spontaneous 2-amino-3-carboxymuconate-6-semialdehyde to quinolinate | 2-amino-3-carboxymuconate-6-semialdehyde -> H2O + quinolinate | cytoplasm | - | - | -
tryptophanyl-tRNA synthetase | ATP + L-tryptophan + tRNA(Trp) -> AMP + diphosphate + Trp-tRNA(Trp) | cytoplasm | - | WRS1 [YOL097C] | -
r_YAL062W_peptide_translation | 1834 H2O + 917 ATP + 917 GTP + 40 Ala-tRNA(Ala) + 16 Arg-tRNA(Arg) + 21 Asn-tRNA(Asn) + 21 Asp-tRNA(Asp) + 6 Cys-tRNA(Cys) + 18 Gln-tRNA(Gln) + 34 Glu-tRNA(Glu) + 46 Gly-tRNA(Gly) + 4 His-tRNA(His) + 30 Ile-tRNA(Ile) + 27 Leu-tRNA(Leu) + 31 Lys-tRNA(Lys) + 11 Met-tRNA(Met) + 21 Phe-tRNA(Phe) + 14 Pro-tRNA(Pro) + 37 Ser-tRNA(Ser) + 23 Thr-tRNA(Thr) + 6 Trp-tRNA(Trp) + 15 Tyr-tRNA(Tyr) + 37 Val-tRNA(Val) -> 1834 H+ + 1834 phosphate + 917 ADP + 917 GDP + 40 tRNA(Ala) + 16 tRNA(Arg) + 21 tRNA(Asn) + 21 tRNA(Asp) + 6 tRNA(Cys) + 18 tRNA(Gln) + 34 tRNA(Glu) + 46 tRNA(Gly) + 4 tRNA(His) + 30 tRNA(Ile) + 27 tRNA(Leu) + 31 tRNA(Lys) + 11 tRNA(Met) + 21 tRNA(Phe) + 14 tRNA(Pro) + 37 tRNA(Ser) + 23 tRNA(Thr) + 6 tRNA(Trp) + 15 tRNA(Tyr) + 37 tRNA(Val) + YAL062W_peptide | cytoplasm | - | - | -
D-aminoacyl-tRNA deacylase (DTD) (EC 3.1.1.96) (D-tyrosyl-tRNA(Tyr) deacylase) (Gly-tRNA(Ala) deacylase) (EC 3.1.1.-) | H+ + tRNA(Tyr) + D-tyrosine -> H2O + D-tyrosyl-tRNA(Tyr) | cytoplasm | - | DTD1 [YDL219W] | -
D-aminoacyl-tRNA deacylase (DTD) (EC 3.1.1.96) (D-tyrosyl-tRNA(Tyr) deacylase) (Gly-tRNA(Ala) deacylase) (EC 3.1.1.-) | H2O + D-tyrosyl-tRNA(Tyr) -> H+ + tRNA(Tyr) + D-tyrosine | cytoplasm | - | DTD1 [YDL219W] | -
valyl-tRNA synthetase | ATP + L-valine + tRNA(Val) -> AMP + diphosphate + Val-tRNA(Val) | cytoplasm | - | VAS1 [YGR094W] | -
r_YAR015W_peptide_translation | 1230 H2O + 615 ATP + 615 GTP + 19 Ala-tRNA(Ala) + 12 Arg-tRNA(Arg) + 9 Asn-tRNA(Asn) + 21 Asp-tRNA(Asp) + Cys-tRNA(Cys) + 9 Gln-tRNA(Gln) + 26 Glu-tRNA(Glu) + 19 Gly-tRNA(Gly) + 6 His-tRNA(His) + 22 Ile-tRNA(Ile) + 29 Leu-tRNA(Leu) + 29 Lys-tRNA(Lys) + 4 Met-tRNA(Met) + 11 Phe-tRNA(Phe) + 13 Pro-tRNA(Pro) + 20 Ser-tRNA(Ser) + 19 Thr-tRNA(Thr) + 5 Trp-tRNA(Trp) + 12 Tyr-tRNA(Tyr) + 21 Val-tRNA(Val) -> 1230 H+ + 1230 phosphate + 615 ADP + 615 GDP + 19 tRNA(Ala) + 12 tRNA(Arg) + 9 tRNA(Asn) + 21 tRNA(Asp) + tRNA(Cys) + 9 tRNA(Gln) + 26 tRNA(Glu) + 19 tRNA(Gly) + 6 tRNA(His) + 22 tRNA(Ile) + 29 tRNA(Leu) + 29 tRNA(Lys) + 4 tRNA(Met) + 11 tRNA(Phe) + 13 tRNA(Pro) + 20 tRNA(Ser) + 19 tRNA(Thr) + 5 tRNA(Trp) + 12 tRNA(Tyr) + 21 tRNA(Val) + YAR015W_peptide | cytoplasm | - | - | -
r_YAR035W_peptide_translation | 2754 H2O + 1377 ATP + 1377 GTP + 53 Ala-tRNA(Ala) + 46 Arg-tRNA(Arg) + 31 Asn-tRNA(Asn) + 48 Asp-tRNA(Asp) + 11 Cys-tRNA(Cys) + 36 Gln-tRNA(Gln) + 29 Glu-tRNA(Glu) + 33 Gly-tRNA(Gly) + 19 His-tRNA(His) + 32 Ile-tRNA(Ile) + 67 Leu-tRNA(Leu) + 26 Lys-tRNA(Lys) + 10 Met-tRNA(Met) + 33 Phe-tRNA(Phe) + 30 Pro-tRNA(Pro) + 56 Ser-tRNA(Ser) + 52 Thr-tRNA(Thr) + 10 Trp-tRNA(Trp) + 27 Tyr-tRNA(Tyr) + 39 Val-tRNA(Val) -> 2754 H+ + 2754 phosphate + 1377 ADP + 1377 GDP + 53 tRNA(Ala) + 46 tRNA(Arg) + 31 tRNA(Asn) + 48 tRNA(Asp) + 11 tRNA(Cys) + 36 tRNA(Gln) + 29 tRNA(Glu) + 33 tRNA(Gly) + 19 tRNA(His) + 32 tRNA(Ile) + 67 tRNA(Leu) + 26 tRNA(Lys) + 10 tRNA(Met) + 33 tRNA(Phe) + 30 tRNA(Pro) + 56 tRNA(Ser) + 52 tRNA(Thr) + 10 tRNA(Trp) + 27 tRNA(Tyr) + 39 tRNA(Val) + YAR035W_peptide | cytoplasm | - | - | -
r_YAR071W_peptide_translation | 1874 H2O + 937 ATP + 937 GTP + 29 Ala-tRNA(Ala) + 15 Arg-tRNA(Arg) + 33 Asn-tRNA(Asn) + 34 Asp-tRNA(Asp) + 9 Cys-tRNA(Cys) + 15 Gln-tRNA(Gln) + 24 Glu-tRNA(Glu) + 29 Gly-tRNA(Gly) + 9 His-tRNA(His) + 23 Ile-tRNA(Ile) + 35 Leu-tRNA(Leu) + 26 Lys-tRNA(Lys) + 9 Met-tRNA(Met) + 26 Phe-tRNA(Phe) + 13 Pro-tRNA(Pro) + 39 Ser-tRNA(Ser) + 37 Thr-tRNA(Thr) + 7 Trp-tRNA(Trp) + 28 Tyr-tRNA(Tyr) + 28 Val-tRNA(Val) -> 1874 H+ + 1874 phosphate + 937 ADP + 937 GDP + 29 tRNA(Ala) + 15 tRNA(Arg) + 33 tRNA(Asn) + 34 tRNA(Asp) + 9 tRNA(Cys) + 15 tRNA(Gln) + 24 tRNA(Glu) + 29 tRNA(Gly) + 9 tRNA(His) + 23 tRNA(Ile) + 35 tRNA(Leu) + 26 tRNA(Lys) + 9 tRNA(Met) + 26 tRNA(Phe) + 13 tRNA(Pro) + 39 tRNA(Ser) + 37 tRNA(Thr) + 7 tRNA(Trp) + 28 tRNA(Tyr) + 28 tRNA(Val) + YAR071W_peptide | cytoplasm | - | - | -
YAR071W signal peptide recognition | YAR071W_peptide -> YAR071W_translocate_1 | cytoplasm | - | - | -
YAR071W signal peptide recognition | YAR071W_translocate_1 -> YAR071W_translocate_2 | cytoplasm | - | - | -
Biding of YAR071W-SRPC-SRC to the translocator SEC61C SRCPC and SRC dissociation | 2 H2O + 2 GTP + YAR071W_translocate_2 -> H+ + 2 phosphate + 2 GDP + YAR071W_translocate_3 | cytoplasm | - | - | -
Biding of YAR071W-SRPC-SRC to the translocator SEC61C alternative SRCPC and SRC dissociation | 2 H2O + 2 GTP + YAR071W_translocate_2 -> H+ + 2 phosphate + 2 GDP + YAR071W_translocate_3 | cytoplasm | - | - | -
r_YBL011W_peptide_translation | 3042 H2O + 1521 ATP + 1521 GTP + 50 Ala-tRNA(Ala) + 38 Arg-tRNA(Arg) + 33 Asn-tRNA(Asn) + 36 Asp-tRNA(Asp) + 9 Cys-tRNA(Cys) + 21 Gln-tRNA(Gln) + 63 Glu-tRNA(Glu) + 38 Gly-tRNA(Gly) + 19 His-tRNA(His) + 55 Ile-tRNA(Ile) + 65 Leu-tRNA(Leu) + 59 Lys-tRNA(Lys) + 20 Met-tRNA(Met) + 38 Phe-tRNA(Phe) + 37 Pro-tRNA(Pro) + 64 Ser-tRNA(Ser) + 37 Thr-tRNA(Thr) + 4 Trp-tRNA(Trp) + 24 Tyr-tRNA(Tyr) + 50 Val-tRNA(Val) -> 3042 H+ + 3042 phosphate + 1521 ADP + 1521 GDP + 50 tRNA(Ala) + 38 tRNA(Arg) + 33 tRNA(Asn) + 36 tRNA(Asp) + 9 tRNA(Cys) + 21 tRNA(Gln) + 63 tRNA(Glu) + 38 tRNA(Gly) + 19 tRNA(His) + 55 tRNA(Ile) + 65 tRNA(Leu) + 59 tRNA(Lys) + 20 tRNA(Met) + 38 tRNA(Phe) + 37 tRNA(Pro) + 64 tRNA(Ser) + 37 tRNA(Thr) + 4 tRNA(Trp) + 24 tRNA(Tyr) + 50 tRNA(Val) + YBL011W_peptide | cytoplasm | - | - | -
YBL011W_Post_translation_PSTA_sec_RAC_complex | YBL011W_peptide -> YBL011W_translocate_1 | cytoplasm | - | - | -
YBL011W_Post_translation_PSTA_sec_Ssa1_Ydj1_Snl1_complex | H2O + ATP + YBL011W_translocate_1 -> H+ + phosphate + ADP + YBL011W_translocate_2 | cytoplasm | - | - | -
YBL011W_Post_translation_PSTA_sec_SEC61SEC63C_complex | YBL011W_translocate_2 -> YBL011W_translocate_3 | cytoplasm | - | - | -
r_YBL013W_peptide_translation | 1610 H2O + 805 ATP + 805 GTP + 35 Ala-tRNA(Ala) + 32 Arg-tRNA(Arg) + 19 Asn-tRNA(Asn) + 20 Asp-tRNA(Asp) + 9 Cys-tRNA(Cys) + 19 Gln-tRNA(Gln) + 16 Glu-tRNA(Glu) + 25 Gly-tRNA(Gly) + 8 His-tRNA(His) + 21 Ile-tRNA(Ile) + 50 Leu-tRNA(Leu) + 22 Lys-tRNA(Lys) + 10 Met-tRNA(Met) + 17 Phe-tRNA(Phe) + 25 Pro-tRNA(Pro) + 23 Ser-tRNA(Ser) + 23 Thr-tRNA(Thr) + 2 Trp-tRNA(Trp) + 7 Tyr-tRNA(Tyr) + 19 Val-tRNA(Val) -> 1610 H+ + 1610 phosphate + 805 ADP + 805 GDP + 35 tRNA(Ala) + 32 tRNA(Arg) + 19 tRNA(Asn) + 20 tRNA(Asp) + 9 tRNA(Cys) + 19 tRNA(Gln) + 16 tRNA(Glu) + 25 tRNA(Gly) + 8 tRNA(His) + 21 tRNA(Ile) + 50 tRNA(Leu) + 22 tRNA(Lys) + 10 tRNA(Met) + 17 tRNA(Phe) + 25 tRNA(Pro) + 23 tRNA(Ser) + 23 tRNA(Thr) + 2 tRNA(Trp) + 7 tRNA(Tyr) + 19 tRNA(Val) + YBL013W_peptide | cytoplasm | - | - | -
r_YBL015W_peptide_translation | 2110 H2O + 1055 ATP + 1055 GTP + 40 Ala-tRNA(Ala) + 26 Arg-tRNA(Arg) + 30 Asn-tRNA(Asn) + 34 Asp-tRNA(Asp) + 4 Cys-tRNA(Cys) + 14 Gln-tRNA(Gln) + 33 Glu-tRNA(Glu) + 34 Gly-tRNA(Gly) + 20 His-tRNA(His) + 33 Ile-tRNA(Ile) + 44 Leu-tRNA(Leu) + 34 Lys-tRNA(Lys) + 14 Met-tRNA(Met) + 22 Phe-tRNA(Phe) + 34 Pro-tRNA(Pro) + 28 Ser-tRNA(Ser) + 27 Thr-tRNA(Thr) + 5 Trp-tRNA(Trp) + 13 Tyr-tRNA(Tyr) + 38 Val-tRNA(Val) -> 2110 H+ + 2110 phosphate + 1055 ADP + 1055 GDP + 40 tRNA(Ala) + 26 tRNA(Arg) + 30 tRNA(Asn) + 34 tRNA(Asp) + 4 tRNA(Cys) + 14 tRNA(Gln) + 33 tRNA(Glu) + 34 tRNA(Gly) + 20 tRNA(His) + 33 tRNA(Ile) + 44 tRNA(Leu) + 34 tRNA(Lys) + 14 tRNA(Met) + 22 tRNA(Phe) + 34 tRNA(Pro) + 28 tRNA(Ser) + 27 tRNA(Thr) + 5 tRNA(Trp) + 13 tRNA(Tyr) + 38 tRNA(Val) + YBL015W_peptide | cytoplasm | - | - | -
YBL015W folding into c | YBL015W_peptide -> YBL015W_folding | cytoplasm | - | - | -
r_0111_complex_formation | YBL015W_folding -> r_0111_complex | cytoplasm | - | - | -
r_4039_fwd_complex_formation | YBL015W_folding -> r_4039_fwd_complex | cytoplasm | - | - | -
r_4039_rvs_complex_formation | YBL015W_folding -> r_4039_rvs_complex | cytoplasm | - | - | -
YBL015W Misfolding | YBL015W_folding -> YBL015W_misfolding | cytoplasm | - | - | -
YBL015W Misfolding | YBL015W_misfolding -> YBL015W_subunit | cytoplasm | - | - | -
r_YBL015W_subunit_degradation | 683 H2O + 683 ATP + YBL015W_subunit -> 683 H+ + 683 phosphate + 33 L-glutamate + 14 L-methionine + 40 L-alanine + 14 L-glutamine + 683 ADP + 34 L-aspartate + 34 L-glycine + 26 L-arginine + 30 L-asparagine + 28 L-serine + 4 L-cysteine + 20 L-histidine + 33 L-isoleucine + 34 L-proline + 27 L-threonine + 5 L-tryptophan + 13 L-tyrosine + 44 L-leucine + 34 L-lysine + 22 L-phenylalanine + 38 L-valine | cytoplasm | - | - | -
r_YBL020W_peptide_translation | 2302 H2O + 1151 ATP + 1151 GTP + 28 Ala-tRNA(Ala) + 22 Arg-tRNA(Arg) + 30 Asn-tRNA(Asn) + 17 Asp-tRNA(Asp) + 7 Cys-tRNA(Cys) + 21 Gln-tRNA(Gln) + 24 Glu-tRNA(Glu) + 26 Gly-tRNA(Gly) + 7 His-tRNA(His) + 57 Ile-tRNA(Ile) + 81 Leu-tRNA(Leu) + 33 Lys-tRNA(Lys) + 11 Met-tRNA(Met) + 55 Phe-tRNA(Phe) + 13 Pro-tRNA(Pro) + 48 Ser-tRNA(Ser) + 32 Thr-tRNA(Thr) + 9 Trp-tRNA(Trp) + 23 Tyr-tRNA(Tyr) + 31 Val-tRNA(Val) -> 2302 H+ + 2302 phosphate + 1151 ADP + 1151 GDP + 28 tRNA(Ala) + 22 tRNA(Arg) + 30 tRNA(Asn) + 17 tRNA(Asp) + 7 tRNA(Cys) + 21 tRNA(Gln) + 24 tRNA(Glu) + 26 tRNA(Gly) + 7 tRNA(His) + 57 tRNA(Ile) + 81 tRNA(Leu) + 33 tRNA(Lys) + 11 tRNA(Met) + 55 tRNA(Phe) + 13 tRNA(Pro) + 48 tRNA(Ser) + 32 tRNA(Thr) + 9 tRNA(Trp) + 23 tRNA(Tyr) + 31 tRNA(Val) + YBL020W_peptide | cytoplasm | - | - | -
YBL020W signal peptide recognition | YBL020W_peptide -> YBL020W_translocate_1 | cytoplasm | - | - | -
YBL020W signal peptide recognition | YBL020W_translocate_1 -> YBL020W_translocate_2 | cytoplasm | - | - | -
Biding of YBL020W-SRPC-SRC to the translocator SEC61C SRCPC and SRC dissociation | 2 H2O + 2 GTP + YBL020W_translocate_2 -> H+ + 2 phosphate + 2 GDP + YBL020W_translocate_3 | cytoplasm | - | - | -
Biding of YBL020W-SRPC-SRC to the translocator SEC61C alternative SRCPC and SRC dissociation | 2 H2O + 2 GTP + YBL020W_translocate_2 -> H+ + 2 phosphate + 2 GDP + YBL020W_translocate_3 | cytoplasm | - | - | -
r_YBL030C_peptide_translation | 1278 H2O + 639 ATP + 639 GTP + 34 Ala-tRNA(Ala) + 15 Arg-tRNA(Arg) + 9 Asn-tRNA(Asn) + 14 Asp-tRNA(Asp) + 4 Cys-tRNA(Cys) + 10 Gln-tRNA(Gln) + 8 Glu-tRNA(Glu) + 35 Gly-tRNA(Gly) + 13 Ile-tRNA(Ile) + 34 Leu-tRNA(Leu) + 27 Lys-tRNA(Lys) + 11 Met-tRNA(Met) + 20 Phe-tRNA(Phe) + 10 Pro-tRNA(Pro) + 23 Ser-tRNA(Ser) + 15 Thr-tRNA(Thr) + 3 Trp-tRNA(Trp) + 13 Tyr-tRNA(Tyr) + 21 Val-tRNA(Val) -> 1278 H+ + 1278 phosphate + 639 ADP + 639 GDP + 34 tRNA(Ala) + 15 tRNA(Arg) + 9 tRNA(Asn) + 14 tRNA(Asp) + 4 tRNA(Cys) + 10 tRNA(Gln) + 8 tRNA(Glu) + 35 tRNA(Gly) + 13 tRNA(Ile) + 34 tRNA(Leu) + 27 tRNA(Lys) + 11 tRNA(Met) + 20 tRNA(Phe) + 10 tRNA(Pro) + 23 tRNA(Ser) + 15 tRNA(Thr) + 3 tRNA(Trp) + 13 tRNA(Tyr) + 21 tRNA(Val) + YBL030C_peptide | cytoplasm | - | - | -
r_YBL033C_peptide_translation | 1386 H2O + 693 ATP + 693 GTP + 22 Ala-tRNA(Ala) + 25 Arg-tRNA(Arg) + 20 Asn-tRNA(Asn) + 26 Asp-tRNA(Asp) + 7 Cys-tRNA(Cys) + 14 Gln-tRNA(Gln) + 22 Glu-tRNA(Glu) + 31 Gly-tRNA(Gly) + 11 His-tRNA(His) + 20 Ile-tRNA(Ile) + 35 Leu-tRNA(Leu) + 16 Lys-tRNA(Lys) + 7 Met-tRNA(Met) + 6 Phe-tRNA(Phe) + 13 Pro-tRNA(Pro) + 21 Ser-tRNA(Ser) + 22 Thr-tRNA(Thr) + 3 Trp-tRNA(Trp) + 10 Tyr-tRNA(Tyr) + 15 Val-tRNA(Val) -> 1386 H+ + 1386 phosphate + 693 ADP + 693 GDP + 22 tRNA(Ala) + 25 tRNA(Arg) + 20 tRNA(Asn) + 26 tRNA(Asp) + 7 tRNA(Cys) + 14 tRNA(Gln) + 22 tRNA(Glu) + 31 tRNA(Gly) + 11 tRNA(His) + 20 tRNA(Ile) + 35 tRNA(Leu) + 16 tRNA(Lys) + 7 tRNA(Met) + 6 tRNA(Phe) + 13 tRNA(Pro) + 21 tRNA(Ser) + 22 tRNA(Thr) + 3 tRNA(Trp) + 10 tRNA(Tyr) + 15 tRNA(Val) + YBL033C_peptide | cytoplasm | - | - | -
r_YBL039C_peptide_translation | 2322 H2O + 1161 ATP + 1161 GTP + 30 Ala-tRNA(Ala) + 21 Arg-tRNA(Arg) + 20 Asn-tRNA(Asn) + 35 Asp-tRNA(Asp) + 8 Cys-tRNA(Cys) + 15 Gln-tRNA(Gln) + 48 Glu-tRNA(Glu) + 48 Gly-tRNA(Gly) + 20 His-tRNA(His) + 40 Ile-tRNA(Ile) + 55 Leu-tRNA(Leu) + 45 Lys-tRNA(Lys) + 18 Met-tRNA(Met) + 19 Phe-tRNA(Phe) + 23 Pro-tRNA(Pro) + 30 Ser-tRNA(Ser) + 35 Thr-tRNA(Thr) + 6 Trp-tRNA(Trp) + 18 Tyr-tRNA(Tyr) + 46 Val-tRNA(Val) -> 2322 H+ + 2322 phosphate + 1161 ADP + 1161 GDP + 30 tRNA(Ala) + 21 tRNA(Arg) + 20 tRNA(Asn) + 35 tRNA(Asp) + 8 tRNA(Cys) + 15 tRNA(Gln) + 48 tRNA(Glu) + 48 tRNA(Gly) + 20 tRNA(His) + 40 tRNA(Ile) + 55 tRNA(Leu) + 45 tRNA(Lys) + 18 tRNA(Met) + 19 tRNA(Phe) + 23 tRNA(Pro) + 30 tRNA(Ser) + 35 tRNA(Thr) + 6 tRNA(Trp) + 18 tRNA(Tyr) + 46 tRNA(Val) + YBL039C_peptide | cytoplasm | - | - | -
r_YBL042C_peptide_translation | 2562 H2O + 1281 ATP + 1281 GTP + 49 Ala-tRNA(Ala) + 21 Arg-tRNA(Arg) + 35 Asn-tRNA(Asn) + 30 Asp-tRNA(Asp) + 11 Cys-tRNA(Cys) + 11 Gln-tRNA(Gln) + 24 Glu-tRNA(Glu) + 41 Gly-tRNA(Gly) + 5 His-tRNA(His) + 58 Ile-tRNA(Ile) + 56 Leu-tRNA(Leu) + 34 Lys-tRNA(Lys) + 11 Met-tRNA(Met) + 43 Phe-tRNA(Phe) + 22 Pro-tRNA(Pro) + 52 Ser-tRNA(Ser) + 40 Thr-tRNA(Thr) + 20 Trp-tRNA(Trp) + 36 Tyr-tRNA(Tyr) + 41 Val-tRNA(Val) -> 2562 H+ + 2562 phosphate + 1281 ADP + 1281 GDP + 49 tRNA(Ala) + 21 tRNA(Arg) + 35 tRNA(Asn) + 30 tRNA(Asp) + 11 tRNA(Cys) + 11 tRNA(Gln) + 24 tRNA(Glu) + 41 tRNA(Gly) + 5 tRNA(His) + 58 tRNA(Ile) + 56 tRNA(Leu) + 34 tRNA(Lys) + 11 tRNA(Met) + 43 tRNA(Phe) + 22 tRNA(Pro) + 52 tRNA(Ser) + 40 tRNA(Thr) + 20 tRNA(Trp) + 36 tRNA(Tyr) + 41 tRNA(Val) + YBL042C_peptide | cytoplasm | - | - | -
YBL042C_Post_translation_PSTA_sec_RAC_complex | YBL042C_peptide -> YBL042C_translocate_1 | cytoplasm | - | - | -
YBL042C_Post_translation_PSTA_sec_Ssa1_Ydj1_Snl1_complex | H2O + ATP + YBL042C_translocate_1 -> H+ + phosphate + ADP + YBL042C_translocate_2 | cytoplasm | - | - | -
YBL042C_Post_translation_PSTA_sec_SEC61SEC63C_complex | YBL042C_translocate_2 -> YBL042C_translocate_3 | cytoplasm | - | - | -
r_YBL045C_peptide_translation | 1834 H2O + 917 ATP + 917 GTP + 38 Ala-tRNA(Ala) + 15 Arg-tRNA(Arg) + 36 Asn-tRNA(Asn) + 22 Asp-tRNA(Asp) + Cys-tRNA(Cys) + 19 Gln-tRNA(Gln) + 25 Glu-tRNA(Glu) + 26 Gly-tRNA(Gly) + 9 His-tRNA(His) + 21 Ile-tRNA(Ile) + 53 Leu-tRNA(Leu) + 31 Lys-tRNA(Lys) + 7 Met-tRNA(Met) + 20 Phe-tRNA(Phe) + 13 Pro-tRNA(Pro) + 47 Ser-tRNA(Ser) + 27 Thr-tRNA(Thr) + 7 Trp-tRNA(Trp) + 8 Tyr-tRNA(Tyr) + 33 Val-tRNA(Val) -> 1834 H+ + 1834 phosphate + 917 ADP + 917 GDP + 38 tRNA(Ala) + 15 tRNA(Arg) + 36 tRNA(Asn) + 22 tRNA(Asp) + tRNA(Cys) + 19 tRNA(Gln) + 25 tRNA(Glu) + 26 tRNA(Gly) + 9 tRNA(His) + 21 tRNA(Ile) + 53 tRNA(Leu) + 31 tRNA(Lys) + 7 tRNA(Met) + 20 tRNA(Phe) + 13 tRNA(Pro) + 47 tRNA(Ser) + 27 tRNA(Thr) + 7 tRNA(Trp) + 8 tRNA(Tyr) + 33 tRNA(Val) + YBL045C_peptide | cytoplasm | - | - | -
r_YBL064C_peptide_translation | 1050 H2O + 525 ATP + 525 GTP + 17 Ala-tRNA(Ala) + 11 Arg-tRNA(Arg) + 12 Asn-tRNA(Asn) + 20 Asp-tRNA(Asp) + 3 Cys-tRNA(Cys) + 11 Gln-tRNA(Gln) + 11 Glu-tRNA(Glu) + 11 Gly-tRNA(Gly) + 3 His-tRNA(His) + 20 Ile-tRNA(Ile) + 17 Leu-tRNA(Leu) + 25 Lys-tRNA(Lys) + 3 Met-tRNA(Met) + 18 Phe-tRNA(Phe) + 15 Pro-tRNA(Pro) + 17 Ser-tRNA(Ser) + 18 Thr-tRNA(Thr) + 4 Trp-tRNA(Trp) + 5 Tyr-tRNA(Tyr) + 21 Val-tRNA(Val) -> 1050 H+ + 1050 phosphate + 525 ADP + 525 GDP + 17 tRNA(Ala) + 11 tRNA(Arg) + 12 tRNA(Asn) + 20 tRNA(Asp) + 3 tRNA(Cys) + 11 tRNA(Gln) + 11 tRNA(Glu) + 11 tRNA(Gly) + 3 tRNA(His) + 20 tRNA(Ile) + 17 tRNA(Leu) + 25 tRNA(Lys) + 3 tRNA(Met) + 18 tRNA(Phe) + 15 tRNA(Pro) + 17 tRNA(Ser) + 18 tRNA(Thr) + 4 tRNA(Trp) + 5 tRNA(Tyr) + 21 tRNA(Val) + YBL064C_peptide | cytoplasm | - | - | -